One subsystem of Path2Models BMID000000140602, a genome-scale metabolic model of Burkholderia gladioli (strain BSR3): 11 reactions and 17 genes.
The model assigns no subsystems; reactions are grouped by the KEGG pathway of their KEGG reaction, so a group may be only a fragment of its pathway. Arrows are two-way because the pipeline did not curate directions.

- 2-iminoacetate <=> glycine in the intracellular. glycine oxidase (EC 1.4.3.19), encoded by bgla_1g03610.
- L-cysteine zwitterion + [Enzyme]-cysteine <=> L-alanine zwitterion + [Enzyme]-S-sulfanylcysteine in the intracellular. L-cysteine:[ThiI] sulfurtransferase (EC 2.8.1.7), encoded by bgla_1g27950 or bgla_2g08740.
- 2-Methyl-4-amino-5-hydroxymethylpyrimidine diphosphate + ADP <=> ATP + 4-amino-2-methyl-5-phosphonatomethylpyrimidine(2-) in the intracellular. ATP:4-amino-2-methyl-5-phosphomethylpyrimidine phosphotransferase (EC 2.7.4.7), encoded by bgla_1g07760 or bgla_1g25890 or MetaCyc_GHSQ_791_MONOMER or MetaCyc_GHSQ_2631_MONOMER.
- H(+) + ADP + 4-amino-2-methyl-5-phosphonatomethylpyrimidine(2-) <=> ATP + 4-amino-5-hydroxymethyl-2-methylpyrimidine in the intracellular. ATP:4-amino-5-hydroxymethyl-2-methylpyrimidine 5-phosphotransferase (EC 2.7.1.49), encoded by bgla_1g07760 or bgla_1g25890 or MetaCyc_GHSQ_791_MONOMER.
- 4-amino-5-hydroxymethyl-2-methylpyrimidine <=> 5-amino-1-(5-phosphonato-D-ribosyl)imidazol-3-ium in the intracellular. R03472, encoded by bgla_1g11810.
- H(+) + 2-Methyl-4-amino-5-hydroxymethylpyrimidine diphosphate + 4-methyl-5-(2-phosphonatooxyethyl)thiazole(2-) <=> diphosphate(3-) + thiamine(1+) monophosphate(2-) in the intracellular. 2-methyl-4-amino-5-hydroxymethylpyrimidine-diphosphate:4-methyl-5-(2-phosphoethyl)-thiazole 2-methyl-4-aminopyridine-5-methenyltransferase (EC 2.5.1.3), encoded by bgla_1g03640 or bgla_2g21580 or MetaCyc_GHSQ_372_MONOMER.
- ATP + thiamine(1+) monophosphate(2-) <=> ADP + Thiamine diphosphate in the intracellular. ATP:thiamin-phosphate phosphotransferase (EC 2.7.4.16), encoded by bgla_1g05640 or bgla_1g27080 or MetaCyc_GHSQ_580_MONOMER or MetaCyc_GHSQ_2759_MONOMER.
- H2O + Thiamine diphosphate <=> H(+) + thiamine(1+) monophosphate(2-) + phosphate in the intracellular. Thiamin diphosphate phosphohydrolase (EC 3.6.1.15), encoded by bgla_1g05640 or bgla_1g27080.
- H(+) + pyruvate + D-glyceraldehyde 3-phosphate <=> CO(2) + 1-deoxy-D-xylulose 5-phosphate(2-) in the intracellular. 1-Deoxy-D-xylulose-5-phosphate pyruvate-lyase (carboxylating) (EC 2.2.1.7), encoded by bgla_2g21300 or MetaCyc_GHSQ_6105_MONOMER.
- H(+) + ADP + 4-methyl-5-(2-phosphonatooxyethyl)thiazole(2-) <=> ATP + 5-(2-hydroxyethyl)-4-methylthiazole in the intracellular. ATP:4-methyl-5-(2-hydroxyethyl)-thiazole 2-phosphotransferase (EC 2.7.1.50), encoded by MetaCyc_GHSQ_372_MONOMER.
- 2-(2-carboxy-4-methylthiazol-5-yl)ethyl phosphate <=> (R,Z)- 2-(2-carboxy-4-methylthiazol-5(2H)-ylidene)ethyl phosphate in the intracellular. 2-(2-carboxy-4-methylthiazol-5-yl)ethyl phosphate isomerase (EC 5.3.99.10), no gene assigned.

Subsystem: Thiamine metabolism